One subsystem of MEint1363 (joshamilton/Hamilton_acI_2017), a genome-scale metabolic model of an organism or community that the file does not name: 3 reactions and 3 genes.
The model file names no subsystems; reactions are grouped by the subsystem or pathway that their identifiers have in BiGG, VMH, KEGG or MetaCyc, so a group may be only a fragment of its pathway.

reaction | equation | compartment | EC | gene rule | PMID
UTP:alpha-D-hexose-1-phosphate uridylyltransferase | UTP + D-Galactose 1-phosphate <-> UDP-galactose | cytosol | 2.7.7.10 | MEint1363_CDS_1216 | -
UDPglucose 4-epimerase | UDP-glucose <-> UDP-galactose | cytosol | 5.1.3.2 | MEint1363_CDS_1217 | -
ATP:D-tagatose-6-phosphate 1-phosphotransferase | D-Tagatose 6-phosphate <-> D-Tagatose 1,6-biphosphate | cytosol | 2.7.1.11, 2.7.1.144, 2.7.1.56 | MEint1363_CDS_1587 | -

Subsystem: Galactose metabolism